One subsystem of blankName (saracardoso/Metabolic_Models), a genome-scale metabolic model of Homo sapiens: 1662 reactions (part 1 of 2).

1. Transport of Myo-Inositol 1-Phosphate, Proton Symport
   H+ [extracellular] + inositol-1-phosphate [extracellular] ⇌ H+ [cytosol] + inositol-1-phosphate [cytosol]
   Evidence: PMID 8145081

Boundary reactions, extracellular, both ways: benzo[a]pyrene; naphthalene; aflatoxin B1; trichloroethene; bromobenzene; 7,12-dimethylbenz[a]anthracene; 4-(n-nitrosomethylamino)-1-(3-pyridyl)-1-butanone; 1-nitronaphthalene; 1,1-dichloroethylene; 1,2-dibromoethane; TAG-extraction; chylomicron; SMCFA-blood-pool; propanoate; butyrate; valeric acid; hexanoic acid; heptylic acid; octanoic acid; nonanoic acid; decanoic acid; undecylic acid; NEFA blood pool in; glucose; linoleate; linolenate; phytanic acid; histidine; isoleucine; leucine; lysine; methionine; phenylalanine; threonine; tryptophan; valine; H2O; O2; VLDL; HDL; LDL; chylomicron remnant; VLDL remnant; HDL remnant; LDL remnant; NEFA blood pool out; CO2; alanine; asparagine; glutamine; tyrosine; cysteine; arginine; glycine; proline; serine; aspartate; glutamate; Pi; NH3; sulfate; urate; Fe2+; Na+; HCO3-; H+; zinc; K+; Ca2+; choline; ethanolamine; glycerol; acetate; ornithine; sulfite; phospholipids extracellular pool; methylimidazoleacetic acid; 4-aminobutyrate; dopamine; noradrenaline; 5-hydroxy-L-tryptophan; adrenaline; Fe3+; D-aspartate; D-alanine; ethanol; 5-formyl-THF; PNP; lactose; H2S; 1-methylnicotinamide; thiamin-P; thiamin-PPP; heme; dihydroneopterin; biotin; biocytin; heparan sulfate proteoglycan; keratan sulfate I; keratan sulfate I, degradation product 1; keratan sulfate II (core 2-linked); keratan sulfate II (core 4-linked); chondroitin sulfate A (GalNAc4S-GlcA) proteoglycan; chondroitin sulfate B - dermatan sulfate (IdoA2S-GalNAc4S) proteoglycan; chondroitin sulfate C (GalNAc6S-GlcA) proteoglycan; chondroitin sulfate D (GlcNAc6S-GlcA2S) proteoglycan; chondroitin sulfate E (GalNAc4,6diS-GlcA) proteoglycan; hyaluronate; hyaluronan biosynthesis, precursor 1; de-Fuc form of PA6; PA6; n2m2nmasn; sialyl-Tn antigen; disialyl-T antigen; estradiol-17beta 3-glucuronide; LPL; sarcosine; acetoacetate; pyruvate; (R)-3-hydroxybutanoate; L-lactate; D-lactate; mannose; xylitol; fructose; galactose; ADP-ribose; nicotinate; riboflavin; pyridoxine; pantothenate; folate; retinol; iodide; nitrite; chloride; alpha-tocopherol; alpha-tocotrienol; gamma-tocopherol; gamma-tocotrienol; ITP; dITP; hemoglobin; ascorbate; thiamin; hydrogen-cyanide; homoserine; lepidimoide; leukotriene F4; malonate.

Boundary reactions, extracellular, both ways: oxalate; chitin-component; lipoic acid; glucosamine; selenate; 2-acetyl-1-alkyl-sn-glycero-3-phosphocholine; 1-organyl-2-lyso-sn-glycero-3-phosphocholine; citrulline; apoC-lys; D-xylose; glycophosphatidylinositol-(GPI)-anchored-protein-precursor; 10-formyl-THF; 10-formyl-THF-glu(5); 10-formyl-THF-glu(6); 10-formyl-THF-glu(7); fatty acid pool; 13-cis-retinoyl-glucuronide; 24R,25-dihyoxyvitamin D2; (24R)-24,25-dihydroxycalciol; 4-nitrocatechol; 25-hydroxyvitamin D2; calcidiol; 2-hydroxybutyrate; 2-methylcitrate; 3,4-dihydroxyphenylethyleneglycol; L-dopa; cGMP; L-3-amino-isobutanoate; D-3-amino-isobutanoate; 4-hydroxy-debrisoquine; 4-hydroxyphenylacetate; isocaproic-aldehyde; 4-hydroxy-tolbutamide; 4-nitrophenyl-sulfate; 4-pyridoxate; 5-alpha-dihydrotestosterone; 5alpha-dihydrotestosterone-glucuronide; 5alpha-dihydrotestosterone-sulfate; pentaglutamyl-folate(DHF); 5-hydroxy-omeprazole; 5-methyl-THF; pentaglutamyl-folate(THF); hexaglutamyl-folate(DHF); 6beta-hydroxytestosterone; hexaglutamyl-folate(THF); heptaglutamyl-folate(DHF); heptaglutamyl-folate(THF); L-arabitol; acetaldehyde; acetone; type III A glycolipid; type IIIAb; N-acetylglucosamine; acetylcholine; sialyl(1,3)-sialyl(2,6)-galactosylgloboside; sialyl(2,3)-sialyl(2,6)-galactosylgloboside; 3,8-LD1; disialylgalactosylgloboside; VI3NeuAc-nLc6Cer; adenine; adenosine; ADP; ADP-ribose-2-phosphate; etiocholan-3alpha-ol-17-one 3-glucuronide; 1-alkyl-2-lysoglycerol-3-phosphocholine; AKG; beta-alanine; aldosterone; AMP; androsterone; androsterone-glucuronide; antipyrine; alpha-pinene-oxide; (+)-alpha-pinene; 20alpha-hydroxy-4-pregnen-3-one; aquacob(III)alamin; L-arabinose; bilirubin-bisglucuronoside; bilirubin-monoglucuronoside; bilirubin; cAMP; beta-carotene; (-)-trans-carveol; calcitroic acid; cys-gly; cholate; glycocholate; taurocholate; glycochenodeoxycholate; taurochenodeoxycholate; cholesterol; citrate; CMP; CO; coumarin; creatine; cytosine; L-carnitine; cortisol; corticosterone; cytidine; deoxycytidine; deoxyadenosine; 5-deoxyadenosine; debrisoquin; deoxyguanosine; dehydroascorbic acid; dehydroepiandrosterone sulfate; dihydrofolate; digalactosylceramidesulfate; deoxyinosine; edaravone; 2,6-dimethylheptanoyl-carnitine; dopamine-3-O-sulfate; deoxyribose; deoxyuridine; aflatoxin B1-exo-8,9-epoxide; ebastine; hydroxylated-ebastine; estradiol-17beta; 16-glucuronide-estriol; estrone-glucuronide; estrone 3-sulfate; formate; III3Fuc-nLc6Cer; glycolipid; fucacgalfucgalacglcgalgluside heparan sulfate; IV3NeuAc,III3Fuc-nLc4Cer; IV3Neu5Ac,III4Fuc-Lc4Cer; fucfuc132galacglcgal14acglcgalgluside heparan sulfate; fucfucfucgalacglc13galacglcgal14acglcgalgluside heparan sulfate; fucfucfucgalacglcgal14acglcgalgluside heparan sulfate; lacto-N-fucopentaosyl-III-ceramide; fucgalfucgalacglcgalgluside heparan sulfate; fucosyl-galactosylgloboside; 6-deoxy-L-galactose; gal-glcnac-gal-globoside; galfuc12gal14acglcgalgluside heparan sulfate; galfucgalacglcgal14acglcgalgluside heparan sulfate; galgalfucfucgalacglcgalacglcgal14acglcgalgluside heparan sulfate; galgalgalthcrm heparan sulfate; globoside; GD1beta; (5-L-glutamyl)-L-amino acid; GD1c; GDP; betaine; glycerate; GMP; GP1c.

Boundary reactions, extracellular, both ways: GP1calpha; GQ1b; GQ1balpha; guanosine; GT1a; GSSG; GSH; GTP; guanine; H2O2; 4-hydroxy-17beta-estradiol; umbelliferone; 6-hydroxypaclitaxel; hypoxanthine; IDP; IMP; inositol; inosine; cystine; leukotriene A4; leukotriene B4; leukotriene C4; LTD4; leukotriene E4; limonene; maltose; maltotriose; methanol; L-metanephrine; 3-mercaptolactate-cysteine-disulfide; methylglyoxal; NAD+; NADP+; nicotinamide; nifedipine; hydroxy-nifedipine; NO; norepinephrine sulfate; O2-; 9-O-acetylated-GD3; 9-O-acetylated-GT3; hydroxide; omeprazole; (1R,2S)-naphthalene 1,2-oxide; [protein]-L-lysine; perillyl alcohol; phenylacetylglutamine; phylloquinone; progesterone; D-proline; prostaglandin D2; prostaglandin E1; prostaglandin E2; prostaglandin F2alpha; pyridoxamine; pyridoxal; ribitol; retinoate; retinoyl-glucuronide; ribose; D-serine; (S)-3-sulfolactate; sphingosylphosphorylcholine; sphinganine-1-phosphate; sphingosine-1-phosphate; serotonin; starch structure 1; starch structure 2; succinate; sucrose; D-tagatose; taurine; paclitaxel; thiocyanate; THF; thymine; thymidine; thyroxine; tolbutamide; trehalose; triiodothyronine; 3,5,3-triiodothyronine-4-sulfate; testosterone; testosterone glucuronide; testosterone sulfate; thiosulfate; thromboxane A2; tyramine-O-sulfate; UDP; UMP; uracil; urea; uridine; UTP; vitamin D2; vitamin D3; 12-hydroxydodecanoic acid; 14-hydroxytetradecanoic acid; 16-hydroxyhexadecanoic acid; 19-hydroxytestosterone; galactosylglycerol; maltodecaose; phenylacetylglycine; XTP; itaconate; estriol; etiocholanolone; D-ornithine; D-arginine; ADP-glucose; ADP-mannose; D-ribulose; creatinine; glucose-1,6-bisphosphate; hyodeoxycholate; glycodeoxycholate; L-iduronic acid; 4-nitrophenyl-phosphate; 5-L-gamma-glutamyl; agmatine; D-glucitol; G00022; G00032; G00086; N-acetyl-D-mannosamine; orotate; pyridoxal-phosphate; spermine dialdehyde; xanthurenate; homovanillate; G00040; G00079; G00082; G00083; V3(NeuAc)2-Gb5Cer; n5m2masn; coproporphyrin I; coproporphyrin III; gpi_sig; dgpi_prot heparan sulfate; dem2emgacpail_prot heparan sulfate; glcnac-alpha-1,4-core 2; 3-deoxy-D-glycero-D-galacto-2-nonulosonic acid; eumelanin; core 5; core 7; core 8; mem2emgacpail_prot heparan sulfate; 4-hydroxyretinoic acid; m3gacpail_prot heparan sulfate.

Boundary reactions, extracellular, both ways: spermine; dolichol; glycogen; albumin; 1-Acyl Phosphoglycerol; Fatty Acid 9-Cis-Retinol; adrenic acid; eicosanoate; arachidonate; ATP; Beta-Tocopherol; DPA; ceramide-1P pool; DHA; 1,2-diacylglycerol-LD-TAG pool; (4Z,7Z,10Z,13Z,16Z)-DPA; dihomo-gamma-linolenate; omega-3-arachidonic acid; elaidate; Ley Glycolipid; Leb Glycolipid; (S)-Glycerate; glycogenin G4G7; Glycogen, Structure 4 (Glycogenin-1,6-{2[1,4-Glc], [1,4-Glc]}); Glycogen, Structure 5 (Glycogenin-2[1,4-Glc]); palmitate; palmitolate; cerotic acid; histamine; margaric acid; lignocerate; (6Z,9Z)-octadecadienoic acid; gamma-linolenate; 2-lysolecithin pool; 1-acylglycerol-3P pool; nervonic acid; stearate; oleate; PC-LD pool; PE-LD pool; PG-CL pool; Phytanate; PS-LD pool; pentadecylic acid; retinyl-ester; 9-cis-retinol; 11-cis-retinol; stearidonic acid; TAG-VLDL pool; (6Z,9Z,12Z,15Z,18Z,21Z)-THA; (9Z,12Z,15Z,18Z,21Z)-TPA; (6Z,9Z,12Z,15Z,18Z)-TPA; (9Z,12Z,15Z,18Z)-TTA; EPA; myristic acid; cis-vaccenic acid; Cholesterol Ester; cholesterol-ester pool; cholest-5-ene-3beta,7alpha,24(S)-triol; cholest-5-ene-3beta,7alpha,25-triol; cholest-5-ene-3beta,7alpha,27-triol; 4-aminobutanal; 6-[(1S,2R)-1,2-dihydroxy-3-triphosphooxypropyl]-7,8-dihydropterin; CTP; dGMP; dGTP; glycerone; DHAP; dTMP; dTTP; FAD; formaldehyde; glucose-1-phosphate; isomaltose; 3-keto-beta-D-galactose; lactose-6-phosphate; 3-ketolactose; gamma-glutamyl-beta-cyanoalanine; uroporphyrinogen I; coproporphyrinogen I; gamma-glutamyl-3-aminopropiononitrile; GM2; GM1; PRPP; UDP-glucose; prostaglandin H2; prostaglandin I2; CDP; dTDP; L-3-cyanoalanine; antichymotrypsin; antitrypsin; apoA1; fibrinogen; haptoglobin; plasminogen; prothrombin; MAM00186s; chitobiose; Chenodeoxycholate; taurolithocholate; glycolithocholate; tauroursodeoxycholate; glycoursodeoxycholate; sulfochenodeoxycholate; Gm4-Pool; glutathionyl-leukotriene C4; S-glutathionyl-2-4-dinitrobenzene; S-glutathionyl-ethacrynic acid; lithocholate; ursodeoxycholate; sulfoglycolithocholate; sulfotaurolithocholate; reverse triiodthyronine; prostaglandin A1; prostaglandin A2; prostaglandin B1; prostaglandin B2; prostaglandin C1; prostaglandin C2; prostaglandin D1; prostaglandin D3; prostaglandin E3; prostaglandin F1alpha; prostaglandin F2beta; prostaglandin G2; malonyl-CoA; eicosanoyl-CoA; CoA; 3-oxodocosanoyl-CoA; spermine monoaldehyde; spermidine monoaldehyde 2; spermidine dialdehyde; hypothiocyanite; spermidine monoaldehyde 1; maltopentaose; beta-casomorphin; beta-casomorphin (1-6); neocasomorphin; neocasomorphin (1-5); apelin-13; apelin-(1-12); maltoheptaose; maltononaose; Cyanosulfurous Acid Anion; Cyanate; 2,3-cyclic-UMP; 3-UMP; kinetensin; kinetensin 1-7.

Boundary reactions, extracellular, both ways: kinetensin 1-8; neuromedin N; neuromedin N(1-4); kinetensin 1-3; kinetensin 4-8; N-acetyl-seryl-aspartyl-lysyl-proline; N-acetyl-seryl-aspartate; lysyl-proline; hypochlorite; nitryl-chloride; gamma-CEHC-glucuronide; gamma-carboxyethyl-hydroxychroman; UDP-galactose; ceramide pool; D-galactosyl-N-acylsphingosine; alloxan; CDP-ethanolamine; 1,2-Diacyl-Sn-Glycerol (Didodecanoyl, N-C12:0); alpha-CEHC-glucuronide; 3-carboxy-alpha-chromanol; hepoxilin A3; 3-Hydroxy Butyryl Carnitine; 3-Hydroxydodecanoylcarnitine; 3-Hydroxydecanoylcarnitine; 3-Hydroxyhexadecenoylcarnitine; 3-Hydroxyhexadecanoylcarnitine; 3-Hydroxy-Isovaleryl Carnitine; 3-Hydroxyoctadecadienoylcarnitine; 3-Hydroxyoctadecanoyl Carnitine; 3-Hydroxy-Octadecenoyl Carnitine; 3-Hydroxy-Tetradecanoyl Carnitine; 3-Hydroxy Tetradecenoyl-7-Carnitine; 3-Hydroxy Trans7,10-Hexadecadienoyl Carnitine; 3-Hydroxy Trans5,8Tetradecadienoyl Carnitine; Decenoyl Carnitine; Decanoyl Carnitine; Sebacoyl Carnitine; Dodecanedioyl Carnitine; Hexadecanedioic Acid Mono-L-Carnitine Ester; Malonyl Carnitine; O-butanoylcarnitine; Succinyl Carnitine; Tiglyl Carnitine; Glutaryl Carnitine; Hexanoyl Carnitine; Adipoyl Carnitine; Octenoyl Carnitine; L-octanoylcarnitine; Suberyl Carnitine; Dodecenoyl Carnitine; Lauroyl Carnitine; Decadienoyl Carnitine; cis-erucic acid; behenic acid; Docosanedioicacid; Isovaleryl Carnitine; Tetradecadienoyl Carnitine; Tetradecenoyl Carnitine; trans-4-hydroxy-L-proline; cobamide-coenzyme; D-alanyl-D-alanine; Beta-Glucans; carnosine; 3alpha,12alpha-dihydroxy-5beta-cholanate; Beta Glucan-Glycocholate Complex; Beta Glucan-Taurocholic Acid Complex; Beta Glucan-Taurodeoxycholic Acid Complex; Glycyl-Glycine; Glycylsarcosine; Gums; Guar Gum-Deoxyxholic Acid Complex; Guar Gum-Glycocholate Complex; Guar Gum-Taurocholic Acid Complex; Leucyl-Glycine; Leucylleucine; Pectin; Pectin-Deoxycholic Acid Complex; Pectin-Glycocholate Complex; Pectin-Taurocholic Acid Complex; Psyllium; Psillium-Glycocholic Acid Complex; Psyllium-Taurocholic Acid Complex; Psyllium-Taurodeoxycholic Acid Complex; S-Sulfo-L-Cysteine; taurodeoxycholate; cysteamine; dephospho-CoA; FMN; hypotaurine; phosphopantetheine; pantetheine; ubiquinone; ubiquinol; 4-hydroxyphenylpyruvate; 3-methyl-2-oxobutyrate; 2-oxo-3-methylvalerate; 4-methyl-2-oxopentanoate; 5-methylthioadenosine; 5-oxoproline; SAH; AICAR; anthranilate; N-carbamoyl-L-aspartate; 2-phospho-D-glycerate; 5-hydroxyindoleacetate; 3-ureidopropionate; phosphocholine; L-cystathionine; dCMP; dimethylglycine; ethanolamine-phosphate; sn-glycerol-3-PC; glyceraldehyde; guanidinoacetate; homocysteine; isocitrate; 4-hydroxy-2-quinolinecarboxylic acid; L-2-aminoadipate; kynurenine; PEP; quinolinate; xanthosine-5-phosphate; xanthosine; 3-phospho-D-glycerate; 3-hydroxyanthranilate; UDP-glucuronate; 3-hydroxy-L-kynurenine; nicotinate ribonucleotide; orotidine-5-phosphate; sn-glycerol-3-phosphate; argininosuccinate; O-acetylcarnitine; O-propanoylcarnitine; (6Z,9Z)-octadecadienoylcarnitine; octadecenoylcarnitine(5); stearoylcarnitine; L-palmitoylcarnitine; palmitoleoyl-carnitine; 3-Methyl-Thio-Propionate; 8,9-EET; 12(S)-HPETE; 15(S)-HPETE; 15-Keto-Prostaglandin F2A; 21-hydroxypregnenolone; 2-oxoadipate; 4-hydroxyphenyllactate; 3-hydroxyisobutyrate; hydracrylate; 3-(3-Hydroxy-Phenyl)Propionate Hydroxy Derivative Glucuronide; 3-Methylhistidine.

Boundary reactions, extracellular, both ways: 3-ureidoisobutyrate; 4-acetamidobutanoate; gamma-butyrobetaine; dihydrothymine; 5,6-Dihydrouracil; 5(S)-HPETE; provitamin D3; Acetyl-Glycine; Acetyl-L-Lysine; N-acetylornithine; Acetyl-Threonine; Adipic Acid; 2-Hydroxyadipic Acid; SAM; 19-Hydroxyandrost-4-Ene-3,17-Dione; O-Arachidonoyl Ethanolamine; biliverdin; (S)-2-aminobutanoate; N-acetylmethionine; 13(S)-HPODE; 5(S)-HETE; prostaglandin J2; lipoxin A4; lipoxin B4; anandamide; 5,6-EET; 11,12-EET; 14,15-EET; 9(10)-EpOME; 12(13)-EpOME; 6-oxo-prostaglandin F1alpha; 5beta-cholestane-3alpha,7alpha,12alpha,24s,25-pentol; 8-Dehydrocholesterol; N-acetyl-L-alanine; N-acetyl-L-asparagine; beta-hydroxy-beta-methylbutyrate; 3-O-methyldopa; 6-trans-LTB4; 15(S)-HETrE; 15-deoxy-PGD2; androsterone sulfate; 5,12,20-TriHETE; 15(S)-HEPE; leukotriene B5; 14,15-DiHETE; cortisone; C12:0-Ethanolamide, Didecanoyl Ethanolamide; Dihomo-Gamma-Linolenoyl Ethanolamide; Docosahexaenoyl Ethanolamide; Docosatetraenoyl Ethanolamide (22:4, Delta 7, 10, 13, 16); Dodecanedioic Acid; (9E)-octadecenoylcarnitine; N-formimino-L-glutamate; methylmalonate; Heptadecanoyl Thanolamide (C17:0); Hexadecenoyl Ethanolamide, C16:1-Ethanolamide (Delta 9); Hexadecanediocacid; homogentisate; homocarnosine; Homocitrulline; hexanoyl-CoA; 20-COOH-LTB4; 20-OH-LTB4; Linoleoyl Ethanolamide; linoleic-carnitine; L-pipecolate; 1-Arachidonoyl Glycerol; 1-Linoleoylglycerol; 1-Oleoylglycerol; 1-Palmitoylglycerol; 1-Stearoylglycerol; (R)-mevalonate; inositol-1-phosphate; N-acetyl-L-aspartate; N-(omega)-hydroxyarginine; Oleoyl Ethanolamide; 1-Arachidonoylglycerophosphoinositol; 1-Palmitoylglycerophosphoinositol; 1-Stearoylglycerophosphoinositol; 2-Linoleoylglycerophosphocholine; 2-Oleoylglycerophosphocholine; 2-Palmitoylglycerophosphocholine; 2-Stearoylglycerophosphocholine; 1-Arachidonoyl-Glycero-3-Phosphocholine; 1-Docosahexaenoylglycerophosphocholine; 1-Eicosadienoylglycerophosphocholine (Delta 11,14); 1-Eicosatrienoylglycerophosphocholine (Delta 11, 14, 17); 1-Heptadecanoylglycerophosphocholine; 1-Linoleoylglycerophosphocholine (Delta 9,12); 1-Myristoylglycerophosphocholine; 1-Pentadecanoylglycerophosphocholine, Sn1-Lpc (15:0); 1-Octadeca-Trienoylglycerophosphocholine, Sn1-Lpc (18:3, Delta 9, 12, 15); 1-Octadeca-Trienoylglycerophosphocholine, Sn1-Lpc (18:3, Delta 6, 9, 12); 1-Nonadecanoylglycerophosphocholine, Sn1-Lpc (19:0); 1-Eicosenoylglycerophosphocholine (Delta 11) ,Sn1-Lpc (20:1); 1-Dihomo-Linolenoylglycerophosphocholine (20:3, Delta 8, 11, 14), Lysopc A C20:3; 1-Eicosatetraenoylglycerophosphocholine (Delta 8, 11, 14, 17), Sn1-Lpc (20:4); 1-Eicosapentenoylglycerophosphocholine (Delta 5, 8, 11, 14, 17), Sn1-Lpc (20:5); 1-Docosatetraenoylglycerophosphocholine (Delta 7, 10, 13, 16), Sn1-Lpc (22:4); 1-Docosapentenoylglycerophosphocholine (Delta 7, 10, 13, 16, 19), Sn1-Lpc (22:5)-W3; 1-Docosapentenoylglycerophosphocholine (Delta 4, 7, 10, 13, 16), Sn1-Lpc (22:5)-W6; 1-Docosahexenoylglycerophosphocholine (Delta 4, 7, 10, 13, 16, 19), Sn1-Lpc (22:6); 1-Lignocericylglycerophosphocholine (24:0), Lysopc A C24; Lysopc A C26:1 (Delta 5); Lysopc A C28:0; Lysopc A C28:1 (Delta 5); 1-Oleoylglycerophosphocholine (Delta 9); 1-Palmitoylglycerophosphocholine; 1-Palmitoleoylglycerophosphocholine (Delta 9); 1-Stearoylglycerophosphocholine; L-hydroxylysine; 1-Didecanoylglycerophosphoethanolamine (C12:0 Pe); 1-Tridecanoylglycerophosphoethanolamine (C13:0 Pe); 1-Myristoylglycerophosphoethanolamine (C14:0 Pe); 1-Pentadecanoylglycerophosphoethanolamine (C15:0 Pe); 1-Hexadecenoylglycerophosphoethanolamine (C16:1 Pe, Delta 9); 1-Heptadecanoylglycerophosphoethanolamine (C17:0 Pe); 1-Eicosatrienoylglycerophosphoethanolamine (Delta 11, 14, 17), Lpe (20:3); 1-Docosatetraenoyglycerophosphoethanolamine (22:4, Delta 7, 10, 13, 16); 1-Docosahexenoylglyceroethanolamine (Delta 4, 7, 10, 13, 16, 19), Lpe (22:6); 2-Linoleoylglycerophosphoethanolamine; 1-Arachidonoyl-Sn-Glycero-3-Phosphoethanolamine; 1-Dihomo-Linolenoylglycerophosphoethanolamine (20:3, Delta 8, 11, 14); 1-Linoleoylglycerophosphoethanolamine (Delta 9,12); Pentadecanoyl Thanolamide (C15:0); 1-Oleoylglycerophosphoethanolamine (Delta 9); 1-Palmitoylglycerophosphoethanolamine; 1-Stearoylglycerophosphoethanolamine; Palmitoylethanolamide; saccharopine; Sebacicacid; Sm (D18:0/24:1), Sphingomyelin; Sm (D18:1/14:0), Sphingomyelin; Sm (D18:1/15:0), Sphingomyelin; Sm (D18:1/16:0), Sphingomyelin; Sm (D18:1/16:1), Sphingomyelin; Sm (D18:1/17:0), Sphingomyelin; Sm (D18:1/18:0), Sphingomyelin; Sm (D18:1/18:1), Sphingomyelin; Sm (D18:1/20:0), Sphingomyelin; Sm (D18:1/20:1), Sphingomyelin; Sm (D18:1/21:0), Sphingomyelin; Sm (D18:1/22:0), Sphingomyelin; Sm (D18:1/22:1), Sphingomyelin; Sm (D18:1/23:0), Sphingomyelin; Sm (D18:0/24:0), Sphingomyelin; Sm (D18:0/25:0), Sphingomyelin; Stearoyl Ethanolamide; Suberic Acid; Cia-5,8, Tetradecadienoic Acid.

Boundary reactions, extracellular, both ways: C14:0-Ethanolamide, Tetradecanoyl Ethanolamide; threonate; N6,N6,N6-trimethyl-L-lysine; Tridecanoyl Thanolamide (C13:0); tetradecenoylcarnitine(5); thromboxane B2; urocanate; 10-HETE; 1-Vaccenoyl-Cholesterol, Cholesterol-Ester (18:1, Delta 11); 1-Linoleoyl-Cholesterol, Cholesterol-Ester (18:2, Delta 9, 12); 1-Gamma-Linolenoyl-Cholesterol, Cholesterol-Ester (18:3, Delta 6, 9, 12); Cholesteryl Arachidonate, Cholesterol-Ester (20:4, Delta 5,8,11,14); 1-Timnodnoyl-Cholesterol, Cholesterol-Ester (20:5, Delta 5,8,11,14,17); Cholesteryl Docosahexanoate, Cholesterol-Ester (22:6, Delta 4,7,10,13,16,19); Acetyl Isoleucine (Chemspider Id: 9964364); N-Acetylleucine; Acetylhomoserine; Phenylacetylglycine_phacgly; 3-(3-Hydroxy-Phenyl)Propionate; 3-methoxytyramine; 5-aminolevulinate; D-Arabitol; N-acetyl-L-glutamate; allantoin; cis-gondoic acid; (8Z,11Z,14Z)-Eicosatrienoic Acid; lauric acid; Glycerol 2-Phosphate; glycolate; L-cysteate; OAA; phenylacetate; Phenyllactate; 3-phosphoserine; (9E)-tetradecenoic acid; 3-Hydroxycinnamic Acid; 3-Hydroxyphenylpropionic Acid (3-Hppa); hippurate; benzoate; P-Cresol; P-Cresol Sulfate; Indoxyl Sulfate; normetanephrine; 16alpha-hydroxyestrone; retinal; maltotetraose; L-Prolinylglycine; dihydrobiopterin; tetrahydrobiopterin; Alanyl-Arginyl-Cysteine; Alanyl-Arginyl-Glycine; Alanyl-Asparaginyl-Leucine; Alanyl-Glycyl-Lysine; Alanyl-Histidyl-Alanine; Alanyl-Lysine-Threonine; Arginyl-Alanyl-Alanine; Arginyl-Alanine-Phenylalanine; Arginyl-Alanyl-Threonine; Arginyl-Arginine; Arginyl-Arginyl-Lysine; Arginyl-Arginyl-Metheonine; Arginyl-Cystinyl-Glycine; Arginyl-Cystinyl-Serine; Arginyl-Glutamyl-Glutamate; Arginyl-Glutamyl-Proline; Arginyl-Glycyl-Glycine; Arginyl-Histidyl-Threonine; Arginyl-Leucyl-Phenylalanine; Arginyl-Lysyl-Aspartate; Arginyl-Phenylalanine-Arginine; Arginyl-Prolyl-Methionine; Arginyl-Prolyl-Threonine; Arginyl-Seryl-Serine; Argtyrval; Arginyl-Valyl-Cysteine; Arginyl-Valyl-Tryptophan; Asparaginyl-Asparaginyl-Arginine; Asparaginyl-Cysteinyl-Cysteine; Asparaginyl-Methionyl-Proline; Asparaginyl-Phenylalanyl-Aspartate; Asparaginyl-Phenylalanyl-Cysteine; Asparaginyl-Tyrosyl-Glycine; Asparaginyl-Tyrosyl-Phenylalanine; Asparaginyl-Tyrosyl-Threonine; Asparaginyl-Alanyl-Arginine; Aspartyl-Asparaginyl-Glutamate; Aspartyl-Glutamate; Aspartyl-Glutamyl-Proline; Aspartyl-Glutamyl-Tryptophan; Aspartyl-Histidyl-Cysteine; Aspartyl-Histidyl-Proline; Aspartyl-Lysyl-Glutamate; Aspartyl-Lysyl-Histidine; Aspartyl-Methionyl-Aspartate; Aspartyl-Prolyl-Lysine; Aspartyl-Valyl-Asparagine; Cystyl-Asparaginyl-Methionine; Cystyl-Aspartyl-Phenylalanine; Cystyl-Cysteine; Cystyl-Glutaminyl-Methionine; Cystyl-Glutamyl-Histidine; Cystyl-Glutamyl-Tryptophan; Cystyl-Leucyl-Threonine; Cystyl-Seryl-Methionine; Cystyl-Tyrosyl-Asparagine; Glutaminyl-Asparaginyl-Glutamine; Glutaminyl-Histidyl-Histidine; Glutaminyl-Histidyl-Lysine; Glutaminyl-Lysyl-Lysine; Glutaminyl-Lysyl-Tryptophan; Glutaminyl-Prolyl-Glutamate; Glutaminyl-Tryptophanyl-Glutamate; Glutaminyl-Tyrosyl-Leucine; Glutaminyl-Arginyl-Leucine; Glutaminyl-Asparaginyl-Leucine; Glutamyl-Glutamate; Glutamyl-Isoleucyl-Lysine; Glutamyl-Leucine; Glutamyl-Methionine; Glutamyl-Methioninyl-Histidine; Glutamyl-Threonine; Glutamyl-Threonyl-Lysine; Glutamyl-Tryptophanyl-Alanine; Glycyl-Histidyl-Asparagine; Glycyl-Histidyl-Lysine; Glycyl-Lysyl-Cysteine; Glycyl-Lysyl-Phenylalanine; Glycyl-Tyrosyl-Lysine; Glycyl-Valyl-Histidine; Histidyl-Arginyl-Cysteine; Histidyl-Arginyl-Serine; Histidyl-Aspartate; Histidyl-Cystyl-Cysteine; Histidyl-Glutaminyl-Alanine; Histidyl-Glutamate; Histidyl-Glutamyl-Glutamine; Histidyl-Lysyl-Lysine; Histidyl-Histidyl-Lysine; Histidyl-Lysyl-Alanine; Histidyl-Lysyl-Glutamate; Histidyl-Lysyl-Isoleucine; Histidyl-Lysyl-Threonine; Histidyl-Lysyl-Valine; Histidyl-Methionine; Histidyl-Methionyl-Glutamine; Histidyl-Phenylalanyl-Arginine; Histidyl-Prolyl-Lysine; Histidyl-Tryptophanyl-Histidine; Isoleucyl-Arginyl-Isoleucine; Isoleucyl-Asparaginyl-Histidine.

Subsystem: Exchange/demand reactions